One subsystem of AGORA2 Bacillus cereus 03BB102, a genome-scale metabolic model of Bacillus cereus 03BB102, version 2.01: 20 reactions and 17 genes.

reaction | equation | compartment | EC | gene rule | PMID
Alpha-Amylase, Extracellular (Strch1 -> Strch2) | 8 H2O + starch, structure 1 (1,6-{7[1,4-Glc], 4[1,4-Glc]}) => 8 D-glucose + starch, structure 2 (1,6-{2[1,4-Glc], [1,4-Glc]}) | extracellular space | - | - | -
Oligo-1, 6-Glucosidase (Strch2 ->Strch3), Extracellular | H2O + starch, structure 2 (1,6-{2[1,4-Glc], [1,4-Glc]}) => D-glucose + Maltose | extracellular space | - | - | -
Alpha-Amylase, Extracellular (Glygn2 -> Glygn4) | glycogen, structure 2 (glycogenin-1,6-{7[1,4-Glc], 4[1,4-Glc]}) + 8 H2O => 8 D-glucose + glycogen, structure 4 (glycogenin-1,6-{2[1,4-Glc], [1,4-Glc]}) | extracellular space | - | - | -
Oligo-1, 6-Glucosidase (Glygn4 -> Glygn5), Extracellular | glycogen, structure 4 (glycogenin-1,6-{2[1,4-Glc], [1,4-Glc]}) + H2O => D-glucose + glycogen, structure 5 (glycogenin-2[1,4-Glc]) | extracellular space | - | - | -
Glucoamylase, Extracellular (Glygn5 -> Malt) | glycogen, structure 5 (glycogenin-2[1,4-Glc]) + H2O => Tyr-194 of apo-glycogenin protein (primer for glycogen synthesis) + Maltose | extracellular space | - | - | -
Maltodextrin glucosidase (dextrin) | Dextrin + 5 H2O => 6 D-glucose | cytosol | 3.2.1.20 | WP_000415197.1 or AS54_RS21280 or WP_001044739.1 | -
D Glucose 1 phosphate D glucose 1 phosphate 6 phosphotransferase | 2 D-Glucose 1-phosphate + H+ <=> Alpha-D-Glucose 1,6-bisphosphate + D-glucose | cytosol | - | WP_001227476.1 | -
Sucrose:sucrose 1F-beta-D-fructosyltransferase | 2 Sucrose <=> 1F-beta-D-Fructosylsucrose + D-glucose | cytosol | - | WP_000222896.1 or WP_000658369.1 or AS54_RS04225 or AS54_RS24690 | -
glycogen synthase (ADPGlc) | ADP alpha-D-glucoside(2-) => ADP + Glycogen + H+ | cytosol | 2.4.1.21 | AS54_RS25600 | -
glycogen phosphorylase | Glycogen + phosphate => D-Glucose 1-phosphate | cytosol | - | AS54_RS25595 or WP_000494083.1 | -
3 phospho D glyceroyl phosphate alpha D glucose 1 phosphate 6 phosphotransferase | 3-Phospho-D-glyceroyl phosphate + D-Glucose 1-phosphate => 3-Phospho-D-glycerate + Alpha-D-Glucose 1,6-bisphosphate | cytosol | - | AS54_RS24190 | -
Isomaltose 6-alpha-D-glucanohydrolase | H2O + Isomaltose, Brachiose => 2 D-glucose | cytosol | 3.2.1.10 | WP_001044739.1 or AS54_RS21280 or WP_000415197.1 | -
Maltodextrin glucosidase (maltoheptaose) | H2O + maltoheptaose => D-glucose + Maltohexaose | cytosol | 3.2.1.1 | AS54_RS21280 or WP_000415197.1 or WP_001044739.1 | -
Maltodextrin glucosidase (maltohexaose) | H2O + Maltohexaose => D-glucose + maltopentaose | cytosol | 3.2.1.1 | WP_001044739.1 or WP_000415197.1 or AS54_RS21280 | -
Maltodextrin glucosidase (maltopentaose) | H2O + maltopentaose => D-glucose + Maltotetraose | cytosol | 3.2.1.1 | WP_001044739.1 or AS54_RS21280 or WP_000415197.1 | -
Maltodextrin glucosidase (maltotetraose) | H2O + Maltotetraose => D-glucose + maltotriose | cytosol | 3.2.1.1 | AS54_RS21280 or WP_000415197.1 or WP_001044739.1 | -
Maltodextrin Glucosidase (Maltotriose) | H2O + maltotriose => D-glucose + Maltose | cytosol | 3.2.1.20 | WP_001044739.1 or WP_000415197.1 or AS54_RS21280 | -
Alpha-Glucosidase | H2O + Maltose => 2 D-glucose | cytosol | 3.2.1.20 | (WP_001044739.1 or AS54_RS21280 or WP_000415197.1) or AS54_RS03335 | -
maltose O-acetyltransferase | Acetyl-CoA + Maltose <=> Acetyl-maltose + CoA | cytosol | 2.3.1.79 | (WP_000845611.1 or AS54_RS17975) or AS54_RS14065 | -
trehalose-6-phosphate hydrolase | H2O + alpha,alpha-Trehalose 6-phosphate => D-Glucose 6-phosphate + D-glucose | cytosol | 3.2.1.93 | AS54_RS04400 | -

Genes: WP_000415197.1, AS54_RS21280, WP_001044739.1, AS54_RS24190, WP_001227476.1, AS54_RS25595, WP_000494083.1, AS54_RS25600, AS54_RS03335, WP_000845611.1, AS54_RS17975, AS54_RS14065, WP_000222896.1, WP_000658369.1, AS54_RS04225, AS54_RS24690, AS54_RS04400

Subsystem: Starch and sucrose metabolism